One subsystem of Eubacterium rectale ERR1022318 (petemeng/metagenomics-best-practices), a genome-scale metabolic model of an organism or community that the file does not name: 13 reactions and 5 genes.
The model file names no subsystems; reactions are grouped by the subsystem or pathway that their identifiers have in BiGG, VMH, KEGG or MetaCyc, so a group may be only a fragment of its pathway.

1. Acetyl Coenzyme A C-Acetyltransferase, EC 2.3.1.9
   2 Acetyl-CoA <=> Acetoacetyl-CoA + CoA  (cytosol)
   Genes: ERR1022318.contigs.RAST.CDS.2248 or ERR1022318.contigs.RAST.CDS.2248

2. 3-hydroxyacyl-CoA dehydrogenase (acetoacetyl-CoA), EC 1.1.1.35
   Acetoacetyl-CoA + H+ + NADH <=> (S)-3-hydroxybutanoyl-CoA(4-) + NAD+  (cytosol)

3. 3-hydroxyacyl-CoA dehydratase (3-hydroxybutanoyl-CoA), EC 4.2.1.17
   (S)-3-hydroxybutanoyl-CoA(4-) <=> crotonoyl-CoA(4-) + H2O  (cytosol)

4. acetyl-CoA C-acyltransferase (butanoyl-CoA) (r), EC 2.3.1.16
   Acetyl-CoA + Butanoyl-CoA <=> 3-Oxohexanoyl-CoA + CoA  (cytosol)
   Genes: ERR1022318.contigs.RAST.CDS.2248 or ERR1022318.contigs.RAST.CDS.2248

5. acetyl-CoA C-acyltransferase (hexanoyl-CoA) (r), EC 2.3.1.16
   Acetyl-CoA + Hexanoyl-CoA (n-C6:0CoA) <=> 3-Oxooctanoyl-CoA + CoA  (cytosol)
   Genes: ERR1022318.contigs.RAST.CDS.2248

6. acetyl-CoA C-acyltransferase (octanoyl-CoA) (r), EC 2.3.1.16
   Acetyl-CoA + Octanoyl-CoA (n-C8:0CoA) <=> 3-Oxodecanoyl-CoA + CoA  (cytosol)
   Genes: ERR1022318.contigs.RAST.CDS.2248

7. acetyl-CoA C-acyltransferase (decanoyl-CoA) (r), EC 2.3.1.16
   Acetyl-CoA + Decanoyl-CoA (n-C10:0CoA) <=> 3-Oxododecanoyl-CoA + CoA  (cytosol)
   Genes: ERR1022318.contigs.RAST.CDS.2248

8. acetyl-CoA C-acyltransferase (dodecanoyl-CoA) (r), EC 2.3.1.16
   Acetyl-CoA + Dodecanoyl-CoA (n-C12:0CoA) <=> 3-Oxotetradecanoyl-CoA + CoA  (cytosol)
   Genes: ERR1022318.contigs.RAST.CDS.2248

9. acetyl-CoA C-acyltransferase (tetradecanoyl-CoA) (r), EC 2.3.1.16
   Acetyl-CoA + Tetradecanoyl-CoA (n-C14:0CoA) <=> 3-oxopalmitoyl-CoA(4-) + CoA  (cytosol)
   Genes: ERR1022318.contigs.RAST.CDS.2248

10. Acetyl Coenzyme A Carboxylase, EC 6.4.1.2
   Acetyl-CoA + ATP + Bicarbonate => ADP + H+ + Malonyl-CoA + phosphate  (cytosol)
   Genes: ERR1022318.contigs.RAST.CDS.763

11. Malonyl Coenzyme A-Acp Transacylase, EC 2.3.1.85
   acyl carrier protein + Malonyl-CoA <=> CoA + Malonyl-[acyl-carrier protein]  (cytosol)
   Genes: ERR1022318.contigs.RAST.CDS.1166

12. beta-ketoacyl-ACP synthase, EC 2.3.1.41
   Acetyl-ACP + H+ + Malonyl-[acyl-carrier protein] => acyl carrier protein + Acetoacetyl-ACP + CO2  (cytosol)
   Genes: ERR1022318.contigs.RAST.CDS.1168 and ERR1022318.contigs.RAST.CDS.1171

13. Acetyl Coenzyme A Acp Transacylase, EC 2.3.1.38
   acyl carrier protein + Acetyl-CoA <=> Acetyl-ACP + CoA  (cytosol)
   Genes: ERR1022318.contigs.RAST.CDS.1168 and ERR1022318.contigs.RAST.CDS.1171

Genes: ERR1022318.contigs.RAST.CDS.2248, ERR1022318.contigs.RAST.CDS.763, ERR1022318.contigs.RAST.CDS.1168, ERR1022318.contigs.RAST.CDS.1171, ERR1022318.contigs.RAST.CDS.1166

Subsystem: Membrane Lipid Metabolism